One subsystem of EMBL GEMs Arcanobacterium haemolyticum DSM 20595, a genome-scale metabolic model of Arcanobacterium haemolyticum DSM 20595: 5 reactions and 3 genes.
The model file names no subsystems; reactions are grouped by the subsystem or pathway that their identifiers have in BiGG, VMH, KEGG or MetaCyc, so a group may be only a fragment of its pathway.

- 4-Amino-5-hydroxymethyl-2-methylpyrimidine + CTP → 4-Amino-2-methyl-5-phosphomethylpyrimidine + CDP + H+ in the cytosol. Hydroxymethylpyrimidine kinase (CTP), encoded by WP_013170475.1.
- 4-Amino-5-hydroxymethyl-2-methylpyrimidine + UTP → 4-Amino-2-methyl-5-phosphomethylpyrimidine + H+ + UDP in the cytosol. Hydroxymethylpyrimidine kinase (UTP), encoded by WP_013170475.1.
- 4-Amino-5-hydroxymethyl-2-methylpyrimidine + GTP → 4-Amino-2-methyl-5-phosphomethylpyrimidine + GDP + H+ in the cytosol. Hydroxymethylpyrimidine kinase (GTP), encoded by WP_013170475.1.
- 2-C-methyl-D-erythritol 2,4-cyclodiphosphate + H+ + Ferredoxin (reduced form 4:2) → 1-hydroxy-2-methyl-2-(E)-butenyl 4-diphosphate + H2O + Ferredoxin (oxidized form 4:2) in the cytosol. 2C-methyl-D-erythritol 2,4 cyclodiphosphate dehydratase, encoded by WP_041640330.1.
- D-4'-Phosphopantothenate + CTP + L-Cysteine → N-((R)-4-Phosphopantothenoyl)-L-cysteine + CDP + H+ + Phosphate in the cytosol. Phosphopantothenate-cysteine ligase (EC 6.3.2.5), encoded by WP_013170077.1.

Subsystem: Vitamins and Cofactor Biosynthesis